L_lactis_3A (DriesClose/Validation-PaRMMoSaHN): menaquinol-13 biosynthesis
Organism: an organism or community that the file does not name
3 reactions and 1 gene.

1. rxn04674, EC 2.1.1.163
   S-Adenosyl-L-methionine + Demethylphylloquinone => H+ + S-Adenosyl-homocysteine + Vitamin K1  (cytosol)
   Genes: EABAIN_09005

2. S-adenosylmethione:2-demthylmenaquinole methyltransferase (menaquinone 8), EC 2.1.1.163
   S-Adenosyl-L-methionine + 2-Demethylmenaquinol 8 => H+ + S-Adenosyl-homocysteine + Menaquinol 8  (cytosol)
   Genes: EABAIN_09005

3. RXN-9220, EC 2.1.1.163
   S-Adenosyl-L-methionine + 2-[(2E,6E,10E,14E,18E)-3,7,11,15,19,23-hexamethyltetracosa-2,6,10,14,18,22-hexaen-1-yl]naphthalene-1,4-diol => H+ + S-Adenosyl-homocysteine + Menaquinol6  (cytosol)
   Genes: EABAIN_09005